KBase model GCF_000194135.1: Valine, leucine and isoleucine degradation
Organism: Hippea maritima DSM 10411
8 reactions and 6 genes.
The model file names no subsystems; reactions are grouped by the subsystem or pathway that their identifiers have in BiGG, VMH, KEGG or MetaCyc, so a group may be only a fragment of its pathway.

1. L-Isoleucine:2-oxoglutarate aminotransferase (rxn01575_c0), EC 2.6.1.42
   2-Oxoglutarate + L-Isoleucine <=> L-Glutamate + 3MOP  (cytosol)
   Genes: HIPMA_RS08170
   KEGG R02199

2. L-Valine:2-oxoglutarate aminotransferase (rxn00903_c0), EC 2.6.1.42, 2.6.1.6
   2-Oxoglutarate + L-Valine <=> L-Glutamate + 3-Methyl-2-oxobutanoate  (cytosol)
   Genes: HIPMA_RS08170
   KEGG R01214

3. L-Leucine:2-oxoglutarate aminotransferase (rxn00806_c0), EC 2.6.1.42, 2.6.1.6, 2.6.1.67
   2-Oxoglutarate + L-Leucine <=> L-Glutamate + 4MOP  (cytosol)
   Genes: HIPMA_RS08170
   KEGG R01090

4. (S)-3-Hydroxyisobutyryl-CoA hydro-lyase (rxn02949_c0), EC 4.2.1.17
   H2O + Methacrylyl-CoA <=> (S)-3-Hydroxyisobutyryl-CoA  (cytosol)
   Genes: HIPMA_RS07330 and HIPMA_RS03590
   KEGG R04224

5. (2S,3S)-3-Hydroxy-2-methylbutanoyl-CoA hydro-liase (rxn02934_c0), EC 4.2.1.17
   2-methyl-3-hydroxy-butyryl-CoA <=> H2O + Tiglyl-CoA  (cytosol)
   Genes: HIPMA_RS07330 and HIPMA_RS03590
   KEGG R04204

6. Methylmalonyl-CoA epimerase (rxn01996_c0), EC 5.1.99.1
   L-methylmalonyl-CoA <=> D-methylmalonyl-CoA  (cytosol)
   Genes: HIPMA_RS05440
   KEGG R02765

7. (R)-Methylmalonyl-CoA CoA-carbonylmutase (rxn00602_c0), EC 5.4.99.2
   L-methylmalonyl-CoA <=> Succinyl-CoA  (cytosol)
   Genes: HIPMA_RS05455
   KEGG R00833

8. acetyl-CoA:propanoyl-CoA 2-C-acetyltransferase (rxn00676_c0), EC 2.3.1.16, 2.3.1.9
   Acetyl-CoA + Propionyl-CoA <=> CoA + 2-Methylacetoacetyl-CoA  (cytosol)
   Genes: HIPMA_RS07325
   KEGG R00927